TRUNC_050 (petemeng/metagenomics-best-practices): curacin A biosynthesis
Organism: an organism or community that the file does not name
3 reactions and 1 gene.

reaction | equation | compartment | EC | gene rule | PMID
malonyl-CoA carboxy-lyase (acetyl-CoA-forming) | H+ + Malonyl-CoA => CO2 + Acetyl-CoA | cytosol | 4.1.1.9 | TRUNC_050__k141_45374_20 | -
Methylmalonyl-CoA carboxy-lyase | Methylmalonyl-CoA => CO2 + Propionyl-CoA | cytosol | 4.1.1.9 | TRUNC_050__k141_45374_20 | -
methylmalonyl-CoA carboxy-lyase | H+ + L-methylmalonyl-CoA => CO2 + Propionyl-CoA | cytosol | 4.1.1.9 | TRUNC_050__k141_45374_20 | -